9-cis, 11-trans-octadecadienoyl-CoA degradation (isomerase-dependent, yeast) in an organism or community that the file does not name
Subsystem of filtered-Reactions.tbl (DriesClose/Validation-PaRMMoSaHN), a genome-scale metabolic model of an organism or community that the file does not name. It holds 5 reactions and 1 gene.

1. acyl-CoA oxidase (octadecanoyl-CoA), peroxisomal (rxn09475_c0), EC 1.3.3.6
   H+ + O2 + strcoa → H2O2 + (2E)-Octadecenoyl-CoA  (cytosol)
   Genes: KMAKEL_15255

2. acyl-CoA oxidase (hexadecanoyl-CoA), peroxisomal (rxn09476_c0), EC 1.3.3.6
   O2 + Palmitoyl-CoA → H2O2 + (2E)-Hexadecenoyl-CoA  (cytosol)
   Genes: KMAKEL_15255

3. acyl-CoA oxidase (rxn09477_c0), EC 1.3.3.6
   O2 + Myristoyl-CoA → H2O2 + (2E)-Tetradecenoyl-CoA  (cytosol)
   Genes: KMAKEL_15255

4. acyl-CoA oxidase (dodecanoyl-CoA), peroxisomal (rxn09478_c0), EC 1.3.3.6
   O2 + Lauroyl-CoA → H2O2 + (2E)-Dodecenoyl-CoA  (cytosol)
   Genes: KMAKEL_15255

5. acyl-CoA oxidase (decanoyl-CoA), peroxisomal (rxn09479_c0), EC 1.3.3.6
   O2 + Decanoyl-CoA → H2O2 + (2E)-Decenoyl-CoA  (cytosol)
   Genes: KMAKEL_15255